Naphthalene degradation in Lactobacillus acidophilus CFH
Subsystem of Lactobacillus acidophilus CFH (Tjmoutinho/Lactobacillus), a genome-scale metabolic model of Lactobacillus acidophilus CFH. It holds 7 reactions and 3 genes.
The model file names no subsystems; reactions are grouped by the subsystem or pathway that their identifiers have in BiGG, VMH, KEGG or MetaCyc, so a group may be only a fragment of its pathway.

1. rxn04723 (rxn04723_c), EC 1.2.1.-
   H2O + NAD + 3-Methylsalicylaldehyde ⇌ NADH + 2 H+ + 3-Methylsalicylate  (cytosol)
   Genes: 1421011_._4_._peg_._90

2. (2-naphthyl)methanol:NAD+ oxidoreductase (rxn04736_c), EC 1.1.1.1
   NAD + (2-Naphthyl)methanol ⇌ NADH + H+ + 2-Naphthaldehyde  (cytosol)
   Genes: 1421011_._4_._peg_._1236 or 1421011_._4_._peg_._407

3. rxn04737 (rxn04737_c), EC 1.2.1.-
   H2O + NAD + 2-Naphthaldehyde ⇌ NADH + 2 H+ + 2-Naphthoic acid  (cytosol)
   Genes: 1421011_._4_._peg_._90

4. salicylaldehyde:NAD+ oxidoreductase (rxn02107_c), EC 1.2.1.-, 1.2.1.65
   H2O + NAD + Salicylaldehyde ⇌ NADH + 2 H+ + SALC  (cytosol)
   Genes: 1421011_._4_._peg_._90

5. 1-hydroxymethylnaphthalene:NAD+ oxidoreductase (rxn04726_c), EC 1.1.1.1
   NAD + 1-Naphthalenemethanol ⇌ NADH + H+ + 1-Naphthaldehyde  (cytosol)
   Genes: 1421011_._4_._peg_._1236 or 1421011_._4_._peg_._407

6. rxn04727 (rxn04727_c), EC 1.2.1.-
   H2O + NAD + 1-Naphthaldehyde ⇌ NADH + 2 H+ + 1-Naphthoic acid  (cytosol)
   Genes: 1421011_._4_._peg_._90

7. rxn04744 (rxn04744_c), EC 1.2.1.-
   H2O + NAD + 4-Hydroxymethylsalicylaldehyde ⇌ NADH + 2 H+ + 4-Hydroxymethylsalicylate  (cytosol)
   Genes: 1421011_._4_._peg_._90